Aminosugar metabolism in Lactobacillus gasseri ATCC 33323 = JCM 1131
Subsystem of Lactobacillus gasseri ATCC 33323 (idlip/cg-pipeline), a genome-scale metabolic model of Lactobacillus gasseri ATCC 33323 = JCM 1131. It holds 15 reactions and 15 genes.

reaction | equation | compartment | EC | gene rule | PMID
N-acetylgalactosamine kinase (6-phosphate) | N-acetyl-D-galactosamine + ATP => N-Acetyl-D-galactosamine 6-phosphate + ADP + proton | cytoplasm | 2.7.1.157 | gap | -
N-acetylgalactosamine-6-phosphate amidohydrolase | N-Acetyl-D-galactosamine 6-phosphate + Water => acetate + D-galactosamine-6-phosphate | cytoplasm | 3.5.1.25 | 324831.13.peg.115 | -
Galactosamine-6-phosphate deaminase | D-galactosamine-6-phosphate + Water => Ammonium + D-Tagatose 6-phosphate | cytoplasm | - | 324831.13.peg.114 | -
UDP-N-Acetylglucosamine Diphosphorylase | N-Acetyl-D-glucosamine 1-phosphate + proton + UTP => Diphosphate + UDP-N-acetyl-alpha-D-glucosamine(2-) | cytoplasm | 2.7.7.23 | 324831.17.peg.208 | -
UDP-N-acetylglucosamine 2-epimerase | UDP-N-acetyl-alpha-D-glucosamine(2-) <=> UDP-N-acetyl-D-mannosamine | cytoplasm | 5.1.3.14 | 324831.17.peg.688 | -
beta-1,4-N-acetylmannosaminyltransferase | UDP-N-acetyl-D-mannosamine + Undecaprenyl diphospho N-acetyl-glucosamine <=> N-Acetyl-beta-D-mannosaminyl-1,4-N-acetyl-D- glucosaminyldiphosphoundecaprenol + proton + UDP | cytoplasm | 2.4.1.187 | 324831.17.peg.1520 | -
UDP-N-acetyl-D-glucosamine 2-epimerase (Hydrolysis) | Water + UDP-N-acetyl-alpha-D-glucosamine(2-) <=> N-acetyl-D-mannosamine + proton + UDP | cytoplasm | 3.2.1.183, 5.1.3.14, 5.1.3.7 | 324831.17.peg.688 | -
N-Acetyl-D-Mannosamine Kinase | N-acetyl-D-mannosamine + ATP => N-acetyl-D-mannosamine 6-phosphate(2-) + ADP + proton | cytoplasm | 2.7.1.60 | 324831.17.peg.195 | -
N-acetylmannosamine 6-phosphate epimerase | N-acetyl-D-mannosamine 6-phosphate(2-) <=> N-acetyl-D-glucosamine 6-phosphate(2-) | cytoplasm | 5.1.3.9 | 324831.17.peg.1632 | -
N-Acetylglucosamine-6-Phosphate Deacetylase | N-acetyl-D-glucosamine 6-phosphate(2-) + Water => acetate + D-Glucosamine 6-phosphate | cytoplasm | 3.5.1.25 | 324831.17.peg.115 | -
Glucosamine-6-Phosphate Deaminase | D-Glucosamine 6-phosphate + Water => D-Fructose 6-phosphate + Ammonium | cytoplasm | 3.5.99.6 | 324831.17.peg.1802 | -
Glutamine-Fructose-6-Phosphate Transaminase | D-Fructose 6-phosphate + L-glutamine => D-Glucosamine 6-phosphate + L-glutamate(1-) | cytoplasm | 2.6.1.16 | 324831.17.peg.710 | -
UDP-N-Acetylglucosamine 4-Epimerase | UDP-N-acetyl-alpha-D-glucosamine(2-) <=> UDP-N-acetyl-D-galactosamine(2-) | cytoplasm | 5.1.3.7 | 324831.17.peg.1538 or 324831.17.peg.1317 | -
UDP-N-acetylglucosamine 1-carboxyvinyltransferase (EC 2.5.1.7) | Phosphoenolpyruvate + UDP-N-acetyl-alpha-D-glucosamine(2-) <=> hydrogenphosphate + UDP-N-acetyl-3-O-(1-carboxyvinyl)-D-glucosamine | cytoplasm | 2.5.1.7 | 324831.17.peg.224 | -
UDPgalactopyranose mutase | UDP-D-galactose(2-) => UDP-D-galacto-1,4-furanose | cytoplasm | 5.4.99.9 | 324831.17.peg.1137 | -

Genes: gap, 324831.17.peg.115, 324831.13.peg.115, 324831.17.peg.1632, 324831.17.peg.195, 324831.17.peg.1802, 324831.13.peg.114, 324831.17.peg.710, 324831.17.peg.1520, 324831.17.peg.688, 324831.17.peg.1538, 324831.17.peg.1317, 324831.17.peg.224, 324831.17.peg.208, 324831.17.peg.1137